One subsystem of Path2Models BMID000000140389, a genome-scale metabolic model of Brucella suis VBI22: 29 reactions and 26 genes.
The model assigns no subsystems; reactions are grouped by the KEGG pathway of their KEGG reaction, so a group may be only a fragment of its pathway. Arrows are two-way because the pipeline did not curate directions.

1. dihydrofolate:NAD+ oxidoreductase, EC 1.5.1.3
   H(+) + NADH(2-) + folate <=> dihydrofolate(2-) + NAD(+)  (intracellular)
   Genes: BSVBI22_A1392

2. 5,6,7,8-tetrahydrofolate:NAD+ oxidoreductase, EC 1.5.1.3
   H(+) + NADH(2-) + dihydrofolate(2-) <=> (6S)-5,6,7,8-tetrahydrofolate + NAD(+)  (intracellular)
   Genes: BSVBI22_A1392

3. 5,6,7,8-tetrahydrofolate:NAD+ oxidoreductase, EC 1.5.1.3
   2 H(+) + 2 NADH(2-) + folate <=> (6S)-5,6,7,8-tetrahydrofolate + 2 NAD(+)  (intracellular)
   Genes: BSVBI22_A1392

4. 5,6,7,8-tetrahydrofolate:NADP+ oxidoreductase, EC 1.5.1.3
   H(+) + dihydrofolate(2-) + NADPH <=> NADP(+) + (6S)-5,6,7,8-tetrahydrofolate  (intracellular)
   Genes: BSVBI22_A1392 or MetaCyc_GJTI_1418_MONOMER

5. dihydrofolate:NADP+ oxidoreductase, EC 1.5.1.3
   H(+) + NADPH + folate <=> dihydrofolate(2-) + NADP(+)  (intracellular)
   Genes: BSVBI22_A1392

6. 7,8-dihydropteroate:L-glutamate ligase (ADP-forming), EC 6.3.2.12, 6.3.2.17
   H(+) + dihydrofolate(2-) + ADP + phosphate <=> ATP + L-glutamate + 7,8-dihydropteroate  (intracellular)
   Genes: BSVBI22_A2102 or MetaCyc_GJTI_2149_MONOMER

7. 2-amino-4-hydroxy-6-hydroxymethyl-7,8-dihydropteridine-diphosphate:4-aminobenzoate 2-amino-4-hydroxydihydropteridine-6-methenyltransferase, EC 2.5.1.15
   2-Amino-4-hydroxy-6-hydroxymethyl-7,8-dihydropteridine diphosphate + 4-aminobenzoate <=> diphosphate(3-) + 7,8-dihydropteroate  (intracellular)
   Genes: BSVBI22_A1025 or MetaCyc_GJTI_1042_MONOMER

8. 2-amino-4-hydroxy-6-hydroxymethyl-7,8-dihydropteridine:4-aminobenzoate 2-amino-4-hydroxydihydropteridine-6-methenyltransferase, EC 2.5.1.15
   H2O + 7,8-dihydropteroate <=> 4-aminobenzoate + 2-amino-6-(hydroxymethyl)-7,8-dihydropteridin-4-ol  (intracellular)
   Genes: BSVBI22_A1025

9. ATP:2-amino-4-hydroxy-6-hydroxymethyl-7,8-dihydropteridine 6'-pyrophosphotransferase, EC 2.7.6.3
   H(+) + 2-Amino-4-hydroxy-6-hydroxymethyl-7,8-dihydropteridine diphosphate + AMP <=> ATP + 2-amino-6-(hydroxymethyl)-7,8-dihydropteridin-4-ol  (intracellular)
   Genes: BSVBI22_A1027 or MetaCyc_GJTI_1044_MONOMER

10. 2-amino-4-hydroxy-6-(D-erythro-1,2,3-trihydroxypropyl)-7,8-dihydropteridine glycolaldehyde-lyase, EC 4.1.2.25
   7,8-dihydroneopterin <=> glycolaldehyde + 2-amino-6-(hydroxymethyl)-7,8-dihydropteridin-4-ol  (intracellular)
   Genes: BSVBI22_A1026 or MetaCyc_GJTI_1043_MONOMER

11. 4-amino-4-deoxychorismate pyruvate-lyase, EC 4.1.3.38
   H(+) + pyruvate + 4-aminobenzoate <=> 4-amino-4-deoxychorismate(1-)  (intracellular)
   Genes: BSVBI22_B0079

12. chorismate:L-glutamine aminotransferase, EC 2.6.1.85
   chorismate(2-) + L-glutamine zwitterion <=> 4-amino-4-deoxychorismate(1-) + L-glutamate  (intracellular)
   Genes: BSVBI22_B0080 or MetaCyc_GJTI_2309_MONOMER or MetaCyc_GJTI_1711_MONOMER

13. Tetrahydrofolyl-[Glu](n):L-glutamate gamma-ligase (ADP-forming), EC 6.3.2.17
   Tetrahydrofolyl-[Glu](n) + ATP + L-glutamate <=> Tetrahydrofolyl-[Glu](n) + ADP + phosphate  (intracellular)
   Genes: BSVBI22_A2102

14. Tetrahydrofolate:L-glutamate gamma-ligase (ADP-forming), EC 6.3.2.17
   ATP + (6S)-5,6,7,8-tetrahydrofolate + L-glutamate <=> a tetrahydrofolate-glutamate + ADP + phosphate  (intracellular)
   Genes: BSVBI22_A2102

15. GTP 8,9-lyase (cyclic pyranopterin monophosphate-forming), EC 4.1.99.18
   H2O + GTP <=> diphosphate(3-) + cyclic pyranopterin monophosphate hydrate  (intracellular)
   Genes: BSVBI22_A0954 or BSVBI22_A1138

16. R09395
   cyclic pyranopterin monophosphate hydrate + 2 a sulfur acceptor <=> Molybdopterin  (intracellular)
   Genes: BSVBI22_A0692 or BSVBI22_A0693

17. R04638, EC 3.6.1.-, 3.6.1.n4
   H2O + 7,8-dihydroneopterin 3'-triphosphate(4-) <=> H(+) + diphosphate(3-) + 7,8-dihydroneopterin 3'-phosphate(2-)  (intracellular)

18. R04621, EC 3.6.1.-
   phosphate + 7,8-dihydroneopterin <=> 7,8-dihydroneopterin 3'-phosphate(2-) + H2O  (intracellular)

19. 5,6,7,8-tetrahydrofolate:NADP+ oxidoreductase, EC 1.5.1.3
   2 H(+) + 2 NADPH + folate <=> 2 NADP(+) + (6S)-5,6,7,8-tetrahydrofolate  (intracellular)
   Genes: BSVBI22_A1392

20. 7-aminomethyl-7-carbaguanine:NADP+ oxidoreductase, EC 1.7.1.13
   3 H(+) + 7-cyano-7-deazaguanine + 2 NADPH <=> 7-ammoniomethyl-7-deazaguanine + 2 NADP(+)  (intracellular)
   Genes: BSVBI22_A1179 or MetaCyc_GJTI_1199_MONOMER

21. GTP 8,9-hydrolase, EC 3.5.4.16
   H(+) + H2O + GTP <=> Formamidopyrimidine nucleoside triphosphate  (intracellular)
   Genes: BSVBI22_A1071

22. formamidopyrimidine nucleoside triphosphate amidohydrolase, EC 3.5.4.16
   H2O + Formamidopyrimidine nucleoside triphosphate <=> 2 H(+) + formate + triaminopyrimidine triphosphate  (intracellular)
   Genes: BSVBI22_A1071

23. 2,5-Diaminopyrimidine nucleoside triphosphate mutase, EC 3.5.4.16
   H(+) + triaminopyrimidine triphosphate <=> 2,5-Diamino-6-(5'-triphosphoryl-3',4'-trihydroxy-2'-oxopentyl)- amino-4-oxopyrimidine  (intracellular)
   Genes: BSVBI22_A1071

24. 2-Amino-4-hydroxy-6-(erythro-1,2,3-trihydroxypropyl) dihydropteridine triphosphate hydrolase, EC 3.5.4.16
   H(+) + H2O + 7,8-dihydroneopterin 3'-triphosphate(4-) <=> 2,5-Diamino-6-(5'-triphosphoryl-3',4'-trihydroxy-2'-oxopentyl)- amino-4-oxopyrimidine  (intracellular)
   Genes: BSVBI22_A1071

25. 7-carboxy-7-carbaguanine:ammonia ligase (ADP-forming), EC 6.3.4.20
   H(+) + H2O + 7-cyano-7-deazaguanine + ADP + phosphate <=> NH4(+) + ATP + 7-carboxy-7-deazaguanine  (intracellular)
   Genes: BSVBI22_A1968

26. 6-carboxy-5,6,7,8-tetrahydropterin ammonia-lyase, EC 4.3.99.3
   H(+) + 6-carboxy-5,6,7,8-tetrahydropterin <=> NH4(+) + 7-carboxy-7-deazaguanine  (intracellular)
   Genes: BSVBI22_A1970

27. 2-Amino-4-hydroxy-6-(erythro-1,2,3-trihydroxypropyl) dihydropteridine triphosphate phosphohydrolase (alkaline optimum), EC 3.1.3.1
   3 H2O + 7,8-dihydroneopterin 3'-triphosphate(4-) <=> 2 H(+) + 3 phosphate + 7,8-dihydroneopterin  (intracellular)
   Genes: BSVBI22_A1196

28. 2-amino-4-hydroxy-6-(erythro-1,2,3-trihydroxypropyl) dihydropteridine triphosphate lyase, EC 4.2.3.12
   H(+) + triphosphate(4-) + 6-pyruvoyl-5,6,7,8-tetrahydropterin <=> H(+) + 7,8-dihydroneopterin 3'-triphosphate(4-)  (intracellular)
   Genes: BSVBI22_A1969 or MetaCyc_GJTI_2014_MONOMER

29. 7,8-dihydroneopterin 3'-triphosphate acetaldehyde-lyase (6-carboxy-5,6,7,8-tetrahydropterin and triphosphate-forming), EC 4.1.2.50
   H(+) + H2O + 7,8-dihydroneopterin 3'-triphosphate(4-) <=> 2 H(+) + 6-carboxy-5,6,7,8-tetrahydropterin + triphosphate(4-) + acetaldehyde  (intracellular)
   Genes: BSVBI22_A1969

Subsystem: Folate biosynthesis